Path2Models BMID000000142647: Phosphonate and phosphinate metabolism
Organism: Synechocystis sp. PCC 6803 substr. PCC-P
1 reaction and 1 gene.
The model assigns no subsystems; reactions are grouped by the KEGG pathway of their KEGG reaction, so a group may be only a fragment of its pathway. Arrows are two-way because the pipeline did not curate directions.

- H(+) + CoA + N-acetyl demethylphosphinothricin <-> acetyl-CoA(4-) + demethyl-phosphinothricin in the intracellular. acetyl-CoA:demethylphosphinothricin N-acetyltransferase (EC 2.3.1.-), encoded by SYNPCCP_0478.